One subsystem of Lreu_100_23 (Lactobacillus_reuteri_MM41A_GEM), a genome-scale metabolic model of Limosilactobacillus reuteri: 19 reactions and 24 genes.
The model file names no subsystems; reactions are grouped by the subsystem or pathway that their identifiers have in BiGG, VMH, KEGG or MetaCyc, so a group may be only a fragment of its pathway.

- L-Alanine + ATP + TRNA(Ala) -> L-Alanyl-tRNA(Ala) + AMP + H+ + Diphosphate in the cytosol. Alanyl tRNA synthetase (EC 6.1.1.7), encoded by LREU23DRAFT_RS10365.
- L-Arginine + ATP + TRNA(Arg) -> AMP + L-Arginyl-tRNA(Arg) + H+ + Diphosphate in the cytosol. Arginyl tRNA synthetase (EC 6.1.1.19), encoded by LREU23DRAFT_RS01940.
- L-Asparagine + ATP + TRNA Asn C10H17O10PR2 -> AMP + L-Asparaginyl-tRNA(Asn) + H+ + Diphosphate in the cytosol. Asparaginyl tRNA synthetase (EC 6.1.1.22), encoded by LREU23DRAFT_RS05250 or lp_0956_missing.
- L-Aspartate + ATP + TRNA(Asp) -> AMP + L-Aspartyl-tRNA(Asp) + H+ + Diphosphate in the cytosol. Aspartyl tRNA synthetase (EC 6.1.1.12, 6.1.1.23), encoded by LREU23DRAFT_RS07610.
- ATP + L-Cysteine + TRNA(Cys) -> AMP + L-Cysteinyl-tRNA(Cys) + H+ + Diphosphate in the cytosol. Cysteinyl tRNA synthetase (EC 6.1.1.15, 6.1.1.16), encoded by LREU23DRAFT_RS09120.
- ATP + Glycine + TRNA(Gly) -> AMP + Glycyl-tRNA(Gly) + H+ + Diphosphate in the cytosol. Glycyl tRNA synthetase (EC 6.1.1.14), encoded by LREU23DRAFT_RS07695 and LREU23DRAFT_RS07690.
- ATP + L-Histidine + TRNA(His) -> AMP + H+ + L-Histidyl-tRNA(His) + Diphosphate in the cytosol. Histidyl tRNA synthetase (EC 6.1.1.21), encoded by lp_2561_missing or LREU23DRAFT_RS05045.
- ATP + L-Isoleucine + TRNA(Ile) -> AMP + H+ + L-Isoleucyl-tRNA(Ile) + Diphosphate in the cytosol. Isoleucyl tRNA synthetase (EC 6.1.1.5), encoded by LREU23DRAFT_RS10655.
- ATP + L-Leucine + TRNA(Leu) -> AMP + H+ + L-Leucyl-tRNA(Leu) + Diphosphate in the cytosol. Leucyl tRNA synthetase (EC 6.1.1.4), encoded by LREU23DRAFT_RS02085.
- ATP + L-Lysine + TRNA(Lys) -> AMP + H+ + L-Lysine-tRNA (Lys) + Diphosphate in the cytosol. Lysyl tRNA synthetase (EC 6.1.1.6), encoded by LREU23DRAFT_RS07000.
- ATP + L-Methionine + TRNA(Met) -> AMP + H+ + L-Methionyl-tRNA (Met) + Diphosphate in the cytosol. Methionyl tRNA synthetase (EC 6.1.1.10), encoded by LREU23DRAFT_RS06705.
- 10-Formyltetrahydrofolate + L-Methionyl-tRNA (Met) -> N-Formylmethionyl-tRNA + 5,6,7,8-Tetrahydrofolate in the cytosol. Methionyl tRNA formyltransferase (EC 2.1.2.9), encoded by LREU23DRAFT_RS01125.
- ATP + L-Phenylalanine + TRNA(Phe) -> AMP + H+ + L-Phenylalanyl-tRNA(Phe) + Diphosphate in the cytosol. Phenylalanyl tRNA synthetase (EC 6.1.1.20), encoded by LREU23DRAFT_RS01665 and LREU23DRAFT_RS01660.
- ATP + L-Proline + TRNA(Pro) -> AMP + H+ + Diphosphate + L-Prolyl-tRNA(Pro) in the cytosol. Prolyl tRNA synthetase (EC 6.1.1.15), encoded by LREU23DRAFT_RS07420.
- ATP + L-Serine + TRNA(Ser) -> AMP + H+ + Diphosphate + L-Seryl-tRNA(Ser) in the cytosol. Seryl tRNA synthetase (EC 6.1.1.11), encoded by LREU23DRAFT_RS06035 or lp_0501_missing.
- ATP + L-Threonine + TRNA(Thr) -> AMP + H+ + Diphosphate + L-Threonyl-tRNA(Thr) in the cytosol. Threonyl tRNA synthetase (EC 6.1.1.3), encoded by LREU23DRAFT_RS05130.
- ATP + TRNA(Trp) + L-Tryptophan -> AMP + H+ + Diphosphate + L-Tryptophanyl-tRNA(Trp) in the cytosol. Tryptophanyl tRNA synthetase (EC 6.1.1.2), encoded by LREU23DRAFT_RS06675.
- ATP + TRNA(Tyr) + L-Tyrosine -> AMP + H+ + Diphosphate + L-Tyrosyl-tRNA(Tyr) in the cytosol. Tyrosyl tRNA synthetase (EC 6.1.1.1), encoded by LREU23DRAFT_RS06285.
- ATP + TRNA(Val) + L-Valine -> AMP + H+ + Diphosphate + L-Valyl-tRNA(Val) in the cytosol. Valyl tRNA synthetase (EC 6.1.1.9), encoded by LREU23DRAFT_RS10210.

Subsystem: tRNA charging